One subsystem of filtered-Reactions.tbl (DriesClose/Validation-PaRMMoSaHN), a genome-scale metabolic model of an organism or community that the file does not name: 7 reactions and 3 genes.

- H2O + L-Cysteine -> H+ + Pyruvate + NH3 + H2S in the cytosol. L-Cysteine hydrogen-sulfide-lyase (deaminating; pyruvate-forming) (EC 4.4.1.1, 4.2.1.15), encoded by KDHFCO_00490 or KDHFCO_09215 or KDHFCO_11355. KEGG R00782; MetaNetX MNXR96994.
- H2O + L-Cystine <-> Pyruvate + NH3 + Thiocysteine in the cytosol. L-Cystine L-Cysteine-lyase (deaminating) (EC 4.4.1.1, 4.2.1.15), encoded by KDHFCO_00490 or KDHFCO_09215 or KDHFCO_11355. KEGG R02408; MetaNetX MNXR96943.
- H2O + Cystathionine -> Pyruvate + NH3 + Homocysteine in the cytosol. Cystathionine L-homocysteine-lyase (deaminating) (EC 4.4.1.13, 4.4.1.6, 4.4.1.8), encoded by KDHFCO_00490 or KDHFCO_09215.
- H2O + Selenocystathionine -> Pyruvate + NH3 + Selenohomocysteine in the cytosol. Selenocystathionine L-homocysteine-lyase (deaminating) (EC 4.4.1.13, 4.4.1.6, 4.4.1.8), encoded by KDHFCO_00490 or KDHFCO_09215. KEGG R04941; MetaNetX MNXR104316.
- H2O + H+ + S-Alkyl-L-cysteine -> Pyruvate + NH3 + Alkyl thiol in the cytosol. S-Alkyl-L-cysteine alkylthiol-lyase (deaminating) (EC 4.4.1.13, 4.4.1.6, 4.4.1.8), encoded by KDHFCO_00490 or KDHFCO_09215. KEGG R02953; MetaNetX MNXR107849.
- H2O + H+ + S-Aryl-L-cysteine -> Pyruvate + NH3 + RSH in the cytosol. RS-CH2-CH(NH3+)COO- thiol-lyase (deaminating) (EC 4.4.1.13, 4.4.1.6, 4.4.1.8), encoded by KDHFCO_00490 or KDHFCO_09215. KEGG R03528; MetaNetX MNXR108231.
- H2O + (2R)-2-azaniumyl-4-{[(2R)-2-azaniumyl-2-carboxylatoethyl]sulfanyl}butanoate -> Pyruvate + NH3 + Homocysteine in the cytosol. L-cystathionine L-homocysteine-lyase (deaminating; pyruvate-forming) (EC 4.4.1.13, 4.4.1.6, 4.4.1.8), encoded by KDHFCO_00490 or KDHFCO_09215.

Subsystem: glucosinolate biosynthesis from tetrahomomethionine